1496.2548.PATRIC.KEGGprot.bhi (csbl/cdifficile_diet_interactions): Cysteine and methionine metabolism
Organism: an organism or community that the file does not name
26 reactions and 40 genes.
The model file names no subsystems; reactions are grouped by the subsystem or pathway that their identifiers have in BiGG, VMH, KEGG or MetaCyc, so a group may be only a fragment of its pathway.
Identifiers like cdc:CD196_2575 are KEGG genes, often of other species, which seem to stand in for this genome's matching genes.

1. L-Cystine L-Cysteine-Lyase (Deaminating), EC 4.4.1.1, 4.4.1.8
   L-Cystine + H2O ⇌ Thiocysteine + NH3 + Pyruvate  (cytosol)
   Genes: cdc:CD196_2575 or cdc:CD196_1806 or cdc:CD196_2330 or fpe:Ferpe_0257 or cdc:CD196_2537 or cdc:CD196_2817 or cdc:CD196_3217

2. 3-Mercaptopyruvate:cyanide sulfurtransferase, EC 2.8.1.2
   Mercaptopyruvate + Sulfite ⇌ Pyruvate + H2S2O3  (cytosol)
   Genes: cdf:CD630_15350

3. Beta-cystathionase, EC 4.4.1.8
   (2R)-2-azaniumyl-4-{[(2R)-2-azaniumyl-2-carboxylatoethyl]sulfanyl}butanoate + H2O → Homocysteine + NH3 + Pyruvate  (cytosol)
   Genes: cdc:CD196_2575 or cdc:CD196_1806 or cdc:CD196_2330 or fpe:Ferpe_0257 or cdc:CD196_2537 or cdc:CD196_2817 or cdc:CD196_3217

4. 5-Methyltetrahydrofolate:L-homocysteine S-methyltransferase, EC 2.1.1.13
   5-Methyltetrahydrofolate + Homocysteine ⇌ L-Methionine + Tetrahydrofolate  (cytosol)
   Genes: cdc:CD196_3388 or cdf:CD630_35960 or eel:EUBELI_01383

5. Methionine Adenosyltransferase, EC 2.5.1.6
   L-Methionine + H2O + ATP → S-Adenosyl-L-methionine + Phosphate + PPi + H+  (cytosol)
   Genes: cdf:CD630_01300

6. DNA (cytosine-5-)-methyltransferase, EC 2.1.1.37
   DNA cytosine + S-Adenosyl-L-methionine ⇌ S-Adenosyl-homocysteine + DNA 5-methylcytosine + H+  (cytosol)
   Genes: dsw:QR90_05065 or kan:IMCC3317_00230 or rto:RTO_14860 or bgx:ESN35_06080

7. ADENOSYLHOMOCYSTEINASE-RXN, EC 3.3.1.1
   H2O + S-Adenosyl-homocysteine ⇌ Homocysteine + Adenosine  (cytosol)
   Genes: prg:RB151_009590

8. S-Adenosyl-L-homocysteine homocysteinylribohydrolase, EC 3.2.2.9
   H2O + S-Adenosyl-homocysteine ⇌ S-Ribosylhomocysteine + Adenine  (cytosol)
   Genes: cdc:CD196_2447

9. 5'-methylthioadenosine nucleosidase, EC 3.2.2.16, 3.2.2.9
   H2O + 5-Methylthioadenosine ⇌ 5-Methylthio-D-ribose + Adenine  (cytosol)
   Genes: cdc:CD196_2447

10. S-(5-deoxy-D-ribos-5-yl)-L-homocysteine homocysteine-lyase[(4S)-4,5-dihydroxypentan-2,3-dione-forming], EC 4.4.1.21
   S-Ribosylhomocysteine → N-(3-Oxododecanoyl)homoserine lactone + Homocysteine  (cytosol)
   Genes: cdf:CD630_35980

11. Adenosylmethionine Decarboxylase, EC 4.1.1.50
   S-Adenosyl-L-methionine + H+ → S-Adenosylmethioninamine + CO2  (cytosol)
   Genes: cdf:CD630_08890

12. Putrescine Aminopropyltransferase, EC 2.5.1.16
   Putrescine + S-Adenosylmethioninamine ⇌ Spermidine + H+ + 5-Methylthioadenosine  (cytosol)
   Genes: cdf:CD630_08900

13. S-Adenosylmethioninamine:Spermidine 3-Aminopropyltransferase, EC 2.5.1.16, 2.5.1.22
   Spermine + H+ + 5-Methylthioadenosine ⇌ Spermidine + S-Adenosylmethioninamine  (cytosol)
   Genes: cdf:CD630_08900

14. L-Methionine methanethiol-lyase (deaminating), EC 4.4.1.11
   H2O + L-Methionine → 2-Oxobutyrate + MTTL + NH3  (cytosol)
   Genes: cbi:CLJ_B0032 or cdf:CD630_35770 or cdc:CD196_3369

15. 2-keto-4-methylthiobutyrate transamination, EC 2.6.1.5, 2.6.1.57
   4-methylthio 2-oxobutyrate + L-Glutamate ⇌ 2-Oxoglutarate + L-Methionine  (cytosol)
   Genes: cdc:CD196_2223 or mdv:C5Q96_00430

16. L-Cysteate:2-oxoglutarate aminotransferase, EC 2.6.1.1
   L-Cysteate + 2-Oxoglutarate ⇌ 3-Sulfopyruvate + L-Glutamate  (cytosol)
   Genes: cdf:CD630_01070 or pdc:CDIF630_03092 or cdf:CD630_13390

17. 3-Sulfino-L-Alanine:2-Oxoglutarate Aminotransferase, EC 2.6.1.1
   3-Sulfinoalanine + 2-Oxoglutarate ⇌ 3-Sulfinopyruvate + L-Glutamate  (cytosol)
   Genes: cdf:CD630_01070 or pdc:CDIF630_03092 or cdf:CD630_13390

18. Serine Acetyltransferase, EC 2.3.1.30
   Acetyl-CoA + L-Serine ⇌ CoA + O-Acetyl-L-serine  (cytosol)
   Genes: bsym:CIT39_05030 or cdf:CD630_15950

19. Cysteine Synthase, EC 2.5.1.47, 2.5.1.65
   H2S + O-Acetyl-L-serine → Acetate + L-Cysteine  (cytosol)
   Genes: cdf:CD630_15940 or cdf:CD630_16650 or pfla:Pflav_073950

20. L-Cysteine Hydrogen-Sulfide-Lyase (Deaminating; Pyruvate-Forming), EC 4.1.99.1, 4.4.1.1, 4.4.1.28
   L-Cysteine + H2O → NH3 + Pyruvate + H+ + H2S  (cytosol)
   Genes: cdc:CD196_2575 or cdc:CD196_1806 or cdc:CD196_2330 or fpe:Ferpe_0257 or cdc:CD196_2537 or mvu:Metvu_0638 or cdc:CD196_2817 or cdc:CD196_3217

21. O-Acetyl-L-Homoserine:Hydrogen Sulfide S-(3-Amino-3-Carboxypropyl)Transferase, EC 2.5.1.49, 4.2.99.10
   H2S + O-Acetyl-L-homoserine → Acetate + Homocysteine  (cytosol)
   Genes: cdf:CD630_18250

22. Homoserine O-Succinyltransferase, EC 2.3.1.46
   Succinyl-CoA + L-Homoserine → O-Succinyl-L-homoserine + CoA  (cytosol)
   Genes: cdf:CD630_18260

23. Acetyl-CoA:L-homoserine O-acetyltransferase, EC 2.3.1.31
   Acetyl-CoA + L-Homoserine → O-Acetyl-L-homoserine + CoA  (cytosol)
   Genes: cdf:CD630_18260

24. 3-Sulfino-L-alanine 4-carboxy-lyase, EC 4.1.1.12
   3-Sulfinoalanine + H+ ⇌ Sulfur dioxide + L-Alanine  (cytosol)
   Genes: cdc:CD196_2360

25. L-Serine hydro-lyase (deaminating), EC 4.3.1.17
   L-Serine ⇌ Dehydroalanine + H2O  (cytosol)
   Genes: cdf:CD630_32220

26. 3-Mercaptolactate:NAD+ oxidoreductase, EC 1.1.1.27
   3-Mercaptolactate + NAD ⇌ NADH + H+ + Mercaptopyruvate  (cytosol)
   Genes: cdc:CD196_2027